AGORA 1.03 Listeria grayi DSM 20601: Arginine and proline metabolism
Organism: Listeria grayi DSM 20601
23 reactions and 22 genes.

reaction | equation | compartment | EC | gene rule | PMID
acetylornithine transaminase | N(2)-acetyl-L-ornithine + 2-Oxoglutarate <-> 2-acetamido-5-oxopentanoate + L-glutamate(1-) | cytosol | 2.6.1.11 | 525367.9.peg.292 | -
glutamate 5-kinase | ATP + L-glutamate(1-) -> ADP + L-Glutamate 5-phosphate | cytosol | 2.7.2.11 | 525367.9.peg.177 | -
Glutamate-5-semialdehyde dehydrogenase, reversible | L-Glutamate 5-phosphate + proton + Nicotinamide adenine dinucleotide phosphate - reduced <-> L-Glutamate 5-semialdehyde + Nicotinamide adenine dinucleotide phosphate + hydrogenphosphate | cytosol | - | 525367.9.peg.178 | -
ornithine transacetylase | N(2)-acetyl-L-ornithine + L-glutamate(1-) <-> N-acetyl-L-glutamate(2-) + Ornithine | cytosol | 2.3.1.35 | 525367.9.peg.253 or 525367.9.peg.290 | -
acetylglutamate kinase | N-acetyl-L-glutamate(2-) + ATP -> N-acetyl-L-gamma-glutamyl phosphate(3-) + ADP | cytosol | 2.7.2.8 | 525367.9.peg.291 | -
amidase | 4-Guanidinobutanamide + Water -> 4-Guanidinobutanoate + Ammonium | cytosol | 3.5.1.4 | 525367.9.peg.1183 | -
amidase | Water + 2-Phenylacetamide -> Ammonium + phenylacetate | cytosol | 3.5.1.11, 3.5.1.4 | 525367.9.peg.1183 | -
amidase | Acetamide + Water -> acetate + Ammonium | cytosol | 3.5.1.4 | 525367.9.peg.1183 | -
amidase | Acrylamide + Water -> acrylate + Ammonium | cytosol | 3.5.1.4 | 525367.9.peg.1183 | -
Arginine deiminase | L-argininium(1+) + Water -> L-citrulline + Ammonium | cytosol | - | 525367.9.peg.1964 | -
N-(omega)-Hydroxyarginine,NADPH:oxygen oxidoreductase (nitric-oxide-forming) | Nicotinamide adenine dinucleotide phosphate - reduced + 2 N-(omega)-Hydroxyarginine + 2 O2 <-> 2 L-citrulline + 2 Water + proton + Nicotinamide adenine dinucleotide phosphate + 2 Nitric oxide | cytosol | - | 525367.9.peg.111 | -
arginine decarboxylase | L-argininium(1+) + proton -> agmatinium(2+) + carbon dioxide | cytosol | 4.1.1.19 | 525367.9.peg.1863 | -
Agmantine deiminase | agmatinium(2+) + Water -> N-Carbamoylputrescine + Ammonium | cytosol | - | 525367.9.peg.387 | -
Carbamate kinase | ATP + carbon dioxide + Ammonium -> ADP + Carbamoyl phosphate + 2 proton | cytosol | - | 525367.9.peg.1375 or 525367.9.peg.388 | -
N-acetylornithine carbamoyltransferase | N(2)-acetyl-L-ornithine + Carbamoyl phosphate -> N-Acetyl-L-citrulline + hydrogenphosphate | cytosol | - | 525367.9.peg.293 | -
L-Erythro-4-Hydroxyglutamate:2-Oxoglutarate Aminotransferase | 2-Oxoglutarate + erythro-4-hydroxy-L-glutamate(1-) -> 4-hydroxy-2-oxoglutarate(2-) + L-glutamate(1-) | cytosol | 2.6.1.23 | 525367.9.peg.1744 or 525367.9.peg.2380 or 525367.9.peg.680 | -
2-dehydro-3-deoxy-phosphogluconate aldolase | 4-hydroxy-2-oxoglutarate(2-) <-> glyoxylate + pyruvate | cytosol | 4.1.3.16, 4.1.3.42 | 525367.9.peg.1303 or (525367.9.peg.1303 and 525367.9.peg.1324) | -
methylthioadenosine nucleosidase | 5-Methylthioadenosine + Water -> 5-Methylthio-D-ribose + Adenine | cytosol | 3.2.2.16, 3.2.2.9 | 525367.9.peg.407 | -
Nitric Oxide Synthase (Intermediate Forming) | L-argininium(1+) + proton + Nicotinamide adenine dinucleotide phosphate - reduced + O2 -> Water + Nicotinamide adenine dinucleotide phosphate + N-(omega)-Hydroxyarginine | cytosol | 1.14.13.39 | 525367.9.peg.111 | -
L-ProlineNADP+ 5-oxidoreductase | Nicotinamide adenine dinucleotide phosphate + L-proline <-> 1-Pyrroline-5-carboxylate + 2 proton + Nicotinamide adenine dinucleotide phosphate - reduced | cytosol | - | 525367.9.peg.2139 | -
L-ProlineNAD+ 5-Oxidoreductase | Nicotinamide adenine dinucleotide + L-proline -> 1-Pyrroline-5-carboxylate + 2 proton + Nicotinamide adenine dinucleotide - reduced | cytosol | 1.5.1.2, 1.5.99.8 | 525367.9.peg.2139 | -
Spermidine acetyltransferase | Acetyl-CoA + Spermidine -> N(1)-acetylspermidinium(2+) + Coenzyme A + proton | cytosol | 2.3.1.57 | 525367.9.peg.25 | -
Spermidine acetyltransferase (N8) | Acetyl-CoA + Spermidine -> Coenzyme A + proton + N(8)-acetylspermidinium(2+) | cytosol | 2.3.1.57, 2.6.1.29 | 525367.9.peg.25 | -

Genes: 525367.9.peg.291, 525367.9.peg.293, 525367.9.peg.292, 525367.9.peg.387, 525367.9.peg.1183, 525367.9.peg.1964, 525367.9.peg.1863, 525367.9.peg.1375, 525367.9.peg.388, 525367.9.peg.1303, 525367.9.peg.1324, 525367.9.peg.1744, 525367.9.peg.2380, 525367.9.peg.680, 525367.9.peg.178, 525367.9.peg.177, 525367.9.peg.407, 525367.9.peg.111, 525367.9.peg.253, 525367.9.peg.290, 525367.9.peg.2139, 525367.9.peg.25